Pathway: Metabolic pathways - Paracoccus stylophorae (part 7 of 8)
KEGG pathway pstl01100
Organism: Paracoccus stylophorae (Prokaryotes > Bacteria > Alphaproteobacteria > Paracoccus)
The steps and any description are KEGG's general ones. This genome's genes are matched to them by orthology.

Further reactions:
- CDP <=> CMP. ATP + CMP <=> ADP + CDP (R00512, EC 2.7.4.25). Catalysed by CMP/dCMP kinase: JHW45_10335.
- dCTP <=> dUTP. dCTP + H2O <=> dUTP + Ammonia (R02325, EC 3.5.4.13). Catalysed by dCTP deaminase: JHW45_13710.
- dUDP <=> dUMP. ATP + dUMP <=> ADP + dUDP (R02098, EC 2.7.4.9). Catalysed by dTMP kinase: tmk.
- D-Lysine <=> 6-Amino-2-oxohexanoate. D-Lysine + 2-Oxo acid <=> 6-Amino-2-oxohexanoate + D-Amino acid (R02851, EC 2.6.1.21). Catalysed by D-alanine transaminase: JHW45_12800.
- Cadaverine <=> 5-Aminopentanal. Cadaverine + H2O + Oxygen <=> 5-Aminopentanal + Ammonia + Hydrogen peroxide (R06740, EC 1.4.3.21). Catalysed by primary-amine oxidase: JHW45_17115.
- L-Serine <=> Dehydroalanine. L-Serine <=> Dehydroalanine + H2O (R00590, EC 4.3.1.17). Catalysed by L-serine dehydratase: JHW45_06595, JHW45_14925.
- L-Serine <=> 5,10-Methylenetetrahydromethanopterin. L-Serine + 5,6,7,8-Tetrahydromethanopterin <=> 5,10-Methylenetetrahydromethanopterin + Glycine + H2O (R09099, EC 2.1.2.1). Catalysed by glycine hydroxymethyltransferase: JHW45_05610.
- N-Acetyl-D-glucosamine <=> N-Acetyl-alpha-D-glucosamine 1-phosphate. N-Acetyl-D-glucosamine + ATP <=> N-Acetyl-alpha-D-glucosamine 1-phosphate + ADP (R08968, EC 2.7.1.162, 2.7.1.-). Catalysed by N-acetylmuramate 1-kinase: tsaE.
- Chitobiose <=> N-Acetyl-D-glucosamine. Chitobiose + H2O <=> 2 N-Acetyl-D-glucosamine (R00022, EC 3.2.1.52). Catalysed by beta-N-acetylhexosaminidase: JHW45_13735.
- Uroporphyrinogen I <=> Coproporphyrinogen I. Uroporphyrinogen I <=> Coproporphyrinogen I + 4 CO2 (R04972, EC 4.1.1.37). Catalysed by uroporphyrinogen decarboxylase: JHW45_13190.
- Heme <=> Heme O. Heme + H2O + trans,trans-Farnesyl diphosphate <=> Heme O + Diphosphate (R07411, EC 2.5.1.141). Catalysed by heme o synthase: JHW45_04530.
- Heme O <=> Heme A. Heme O + H2O + 2 Acceptor <=> Heme A + 2 Reduced acceptor (R07412, EC 1.17.99.9). Catalysed by heme a synthase: JHW45_08470.
- Hydroxyproline <=> L-1-Pyrroline-3-hydroxy-5-carboxylate. Hydroxyproline + NAD+ <=> L-1-Pyrroline-3-hydroxy-5-carboxylate + NADH + H+ (R03291, EC 1.5.1.2). Catalysed by pyrroline-5-carboxylate reductase: JHW45_08120, JHW45_15025.
- Hydroxyproline <=> L-1-Pyrroline-3-hydroxy-5-carboxylate. Hydroxyproline + NADP+ <=> L-1-Pyrroline-3-hydroxy-5-carboxylate + NADPH + H+ (R03293, EC 1.5.1.2). Catalysed by pyrroline-5-carboxylate reductase: JHW45_08120, JHW45_15025.
- alpha-D-Ribose 1-phosphate <=> D-Ribose 5-phosphate (R01057, EC 5.4.2.7). Catalysed by phosphopentomutase: JHW45_06085.
- UMP <=> UTP. UTP + H2O <=> UMP + Diphosphate (R00662, EC 3.6.1.9, 3.6.1.-). Catalysed by nucleoside triphosphate diphosphatase: mazG; nucleoside triphosphate pyrophosphatase: maf.
- UMP <=> Uridine. UMP + H2O <=> Uridine + Orthophosphate (R00963, EC 3.1.3.5). Catalysed by 5'/3'-nucleotidase: surE; 5'-nucleotidase / UDP-sugar diphosphatase: JHW45_09680.
- UMP <=> Uracil. UMP + Diphosphate <=> Uracil + 5-Phospho-alpha-D-ribose 1-diphosphate (R00966, EC 2.4.2.9). Catalysed by uracil phosphoribosyltransferase: upp (JHW45_06095).
- Thiamin diphosphate <=> Thiamin triphosphate. Thiamin diphosphate + ADP <=> Thiamin triphosphate + AMP (R11319, EC 2.7.4.3). Catalysed by adenylate kinase: JHW45_07905.
- Inositol 1-phosphate <=> myo-Inositol. Inositol 1-phosphate + H2O <=> myo-Inositol + Orthophosphate (R01185, EC 3.1.3.25). Catalysed by myo-inositol-1(or 4)-monophosphatase: JHW45_16180, JHW45_17420.
- Menaquinone <=> Menaquinol. Menaquinone + H+ + NADH <=> Menaquinol + NAD+ (R02964, EC 1.6.5.2). Catalysed by NAD(P)H dehydrogenase (quinone): wrbA (JHW45_08075), wrbA (JHW45_14330), wrbA (JHW45_15655).
- 4-Hydroxybenzoate <=> 3,4-Dihydroxybenzoate. 4-Hydroxybenzoate + Oxygen + NADPH + H+ <=> 3,4-Dihydroxybenzoate + NADP+ + H2O (R01298, EC 1.14.13.2). Catalysed by p-hydroxybenzoate 3-monooxygenase: pobA (JHW45_01915).
- 2-Polyprenyl-6-methoxyphenol <=> 2-Polyprenyl-6-methoxy-1,4-benzoquinone. 2-Polyprenyl-6-methoxyphenol + Oxygen <=> 2-Polyprenyl-6-methoxy-1,4-benzoquinone + H2O (R08773, EC 1.14.13.-). Catalysed by 2-octaprenyl-6-methoxyphenol hydroxylase: JHW45_02675, JHW45_16080.
- 2-Polyprenyl-6-methoxy-1,4-benzoquinone <=> 2-Polyprenyl-3-methyl-6-methoxy-1,4-benzoquinone. 2-Polyprenyl-6-methoxy-1,4-benzoquinone + S-Adenosyl-L-methionine <=> 2-Polyprenyl-3-methyl-6-methoxy-1,4-benzoquinone + S-Adenosyl-L-homocysteine (R08774). Catalysed by demethylmenaquinone methyltransferase / 2-methoxy-6-polyprenyl-1,4-benzoquinol methylase: ubiE.
- Links Ubiquinol and Ubiquinone. 2 Ubiquinol + Oxygen + 4 H+ <=> 2 Ubiquinone + 2 H2O + 4 H+ (R11325, EC 7.1.1.7). Catalysed by cytochrome bd ubiquinol oxidase subunit I: JHW45_16260; cytochrome bd ubiquinol oxidase subunit II: cydB (JHW45_16255).
- Carboxynorspermidine <=> Norspermidine. Carboxynorspermidine <=> Norspermidine + CO2 (R09082, EC 4.1.1.96). Catalysed by carboxynorspermidine decarboxylase: JHW45_16335.
- meso-2,6-Diaminoheptanedioate <=> UDP-N-acetylmuramoyl-L-alanyl-gamma-D-glutamyl-meso-2,6-diaminopimelate. ATP + UDP-N-acetylmuramoyl-L-alanyl-D-glutamate + meso-2,6-Diaminoheptanedioate <=> ADP + Orthophosphate + UDP-N-acetylmuramoyl-L-alanyl-gamma-D-glutamyl-meso-2,6-diaminopimelate (R02788, EC 6.3.2.13). Catalysed by UDP-N-acetylmuramoyl-L-alanyl-D-glutamate--2,6-diaminopimelate ligase: JHW45_04750.
- UDP-N-acetylmuramoyl-L-alanyl-gamma-D-glutamyl-meso-2,6-diaminopimelate <=> UDP-N-acetylmuramoyl-L-alanyl-D-glutamyl-6-carboxy-L-lysyl-D-alanyl-D-alanine. ATP + UDP-N-acetylmuramoyl-L-alanyl-gamma-D-glutamyl-meso-2,6-diaminopimelate + D-Alanyl-D-alanine <=> ADP + Orthophosphate + UDP-N-acetylmuramoyl-L-alanyl-D-glutamyl-6-carboxy-L-lysyl-D-alanyl-D-alanine (R04617, EC 6.3.2.10). Catalysed by UDP-N-acetylmuramoyl-tripeptide--D-alanyl-D-alanine ligase: JHW45_04755.
- UDP-N-acetylmuramoyl-L-alanyl-D-glutamyl-6-carboxy-L-lysyl-D-alanyl-D-alanine <=> Undecaprenyl-diphospho-N-acetylmuramoyl-L-alanyl-D-glutamyl-meso-2,6-diaminopimeloyl-D-alanyl-D-alanine. UDP-N-acetylmuramoyl-L-alanyl-D-glutamyl-6-carboxy-L-lysyl-D-alanyl-D-alanine + di-trans,poly-cis-Undecaprenyl phosphate <=> UMP + Undecaprenyl-diphospho-N-acetylmuramoyl-L-alanyl-D-glutamyl-meso-2,6-diaminopimeloyl-D-alanyl-D-alanine (R05630, EC 2.7.8.13). Catalysed by phospho-N-acetylmuramoyl-pentapeptide-transferase: JHW45_04760.
- Undecaprenyl-diphospho-N-acetylmuramoyl-L-alanyl-D-glutamyl-meso-2,6-diaminopimeloyl-D-alanyl-D-alanine <=> Undecaprenyl-diphospho-N-acetylmuramoyl-(N-acetylglucosamine)-L-alanyl-D-glutamyl-meso-2,6-diaminopimeloyl-D-alanyl-D-alanine. Undecaprenyl-diphospho-N-acetylmuramoyl-L-alanyl-D-glutamyl-meso-2,6-diaminopimeloyl-D-alanyl-D-alanine + UDP-N-acetyl-alpha-D-glucosamine <=> Undecaprenyl-diphospho-N-acetylmuramoyl-(N-acetylglucosamine)-L-alanyl-D-glutamyl-meso-2,6-diaminopimeloyl-D-alanyl-D-alanine + UDP (R05032, EC 2.4.1.227). Catalysed by UDP-N-acetylglucosamine--N-acetylmuramyl-(pentapeptide) pyrophosphoryl-undecaprenol N-acetylglucosamine transferase: JHW45_05165.
- UDP-glucose <=> D-Glucose 1-phosphate. UDP-glucose + H2O <=> UMP + D-Glucose 1-phosphate (R00287, EC 3.6.1.9). Catalysed by nucleoside triphosphate diphosphatase: mazG.
- Sucrose <=> D-Glucose + D-Fructose. Sucrose + H2O <=> D-Fructose + D-Glucose (R00801, EC 3.2.1.20). Catalysed by alpha-glucosidase: JHW45_02775.
- UDP-glucose <=> alpha,alpha'-Trehalose 6-phosphate. UDP-glucose + alpha-D-Glucose 6-phosphate <=> UDP + alpha,alpha'-Trehalose 6-phosphate (R02737, EC 2.4.1.15). Catalysed by trehalose 6-phosphate synthase: JHW45_02385.
- alpha,alpha'-Trehalose 6-phosphate <=> alpha,alpha-Trehalose. alpha,alpha'-Trehalose 6-phosphate + H2O <=> alpha,alpha-Trehalose + Orthophosphate (R02778, EC 3.1.3.12). Catalysed by trehalose 6-phosphate phosphatase: otsB (JHW45_02380).
- D-Glucuronolactone <=> D-Glucarate. D-Glucuronolactone + NAD+ + 2 H2O <=> D-Glucarate + NADH + H+ (R02957, EC 1.2.1.3). Catalysed by aldehyde dehydrogenase (NAD+): JHW45_10330, JHW45_13320, JHW45_14415.
- 2,5-Dioxopentanoate <=> 2-Oxoglutarate. 2,5-Dioxopentanoate + NAD+ + H2O <=> 2-Oxoglutarate + NADH + H+ (R11768, EC 1.2.1.-). Catalysed by alpha-ketoglutaric semialdehyde dehydrogenase: JHW45_03745.
- O-Succinyl-L-homoserine <=> L-Homocysteine. O-Succinyl-L-homoserine + Hydrogen sulfide <=> L-Homocysteine + Succinate (R01288, EC 2.5.1.-). Catalysed by O-succinylhomoserine sulfhydrylase: metZ (JHW45_13385).
- Indole-3-acetaldehyde <=> Indole-3-acetate. Indole-3-acetaldehyde + NAD+ + H2O <=> Indole-3-acetate + NADH + H+ (R02678, EC 1.2.1.3). Catalysed by aldehyde dehydrogenase (NAD+): JHW45_10330, JHW45_13320, JHW45_14415.
- (Indol-3-yl)acetamide <=> Indole-3-acetate. (Indol-3-yl)acetamide + H2O <=> Indole-3-acetate + Ammonia (R03096, EC 3.5.1.4). Catalysed by amidase: JHW45_05625.
- 4-Hydroxybenzoyl-CoA <=> 4-Hydroxybenzoate. 4-Hydroxybenzoyl-CoA + H2O <=> 4-Hydroxybenzoate + CoA (R01301, EC 3.1.2.23). Catalysed by 4-hydroxybenzoyl-CoA thioesterase: JHW45_16485.
- Phenylacetyl-CoA <=> Phenylacetic acid. Phenylacetyl-CoA + H2O <=> Phenylacetic acid + CoA (R09840, EC 3.1.2.-). Catalysed by acyl-CoA thioesterase: paaI (JHW45_15890).
- 3-Oxoadipyl-CoA <=> 3-Oxoadipate. Succinyl-CoA + 3-Oxoadipate <=> Succinate + 3-Oxoadipyl-CoA (R02990, EC 2.8.3.6). Catalysed by 3-oxoadipate CoA-transferase, alpha subunit: JHW45_17455; 3-oxoadipate CoA-transferase, beta subunit: JHW45_17450.
- 3-Oxoadipate <=> 2-Maleylacetate. 3-Oxoadipate + NAD+ <=> 2-Maleylacetate + NADH + H+ (R02988, EC 1.3.1.32). Catalysed by maleylacetate reductase: JHW45_15630.
- 3-Oxoadipate <=> 2-Maleylacetate. 3-Oxoadipate + NADP+ <=> 2-Maleylacetate + NADPH + H+ (R02989, EC 1.3.1.32). Catalysed by maleylacetate reductase: JHW45_15630.
- L-Formylkynurenine <=> Formylanthranilate. L-Formylkynurenine + H2O <=> Formylanthranilate + L-Alanine (R03936, EC 3.7.1.3). Catalysed by kynureninase: kynU.
- Anthranilate <=> L-Kynurenine. L-Kynurenine + H2O <=> Anthranilate + L-Alanine (R00987, EC 3.7.1.3). Catalysed by kynureninase: kynU.
- 3-Hydroxyanthranilate <=> Cinnavalininate. 2 3-Hydroxyanthranilate + 4 Oxygen <=> Cinnavalininate + 2 Superoxide + 2 Hydrogen peroxide + 2 H+ (R02670, EC 1.11.1.6). Catalysed by catalase: JHW45_01925, JHW45_02240.
- Nicotinate D-ribonucleotide <=> Nicotinate. Nicotinate D-ribonucleotide + Diphosphate + ADP + Orthophosphate <=> Nicotinate + 5-Phospho-alpha-D-ribose 1-diphosphate + ATP + H2O + H+ (R01724, EC 6.3.4.21). Catalysed by nicotinate phosphoribosyltransferase: pncB (JHW45_01680).
- Nicotinate <=> Nicotinamide. Nicotinamide + H2O <=> Nicotinate + Ammonia (R01268, EC 3.5.1.19). Catalysed by nicotinamidase/pyrazinamidase: pncA (JHW45_01685).
- Nicotinate D-ribonucleotide <=> Deamino-NAD+. Deamino-NAD+ + H2O <=> AMP + Nicotinate D-ribonucleotide (R03004, EC 3.6.1.22, 3.6.1.9). Catalysed by NAD+ diphosphatase: nudC (JHW45_15420); nucleoside triphosphate diphosphatase: mazG.
- Nicotinate D-ribonucleotide <=> Nicotinate D-ribonucleoside. Nicotinate D-ribonucleotide + H2O <=> Nicotinate D-ribonucleoside + Orthophosphate (R03346, EC 3.1.3.5). Catalysed by 5'/3'-nucleotidase: surE; 5'-nucleotidase / UDP-sugar diphosphatase: JHW45_09680.
- Nicotinate D-ribonucleoside <=> Nicotinate. Nicotinate D-ribonucleoside + Orthophosphate <=> Nicotinate + alpha-D-Ribose 1-phosphate + H+ (R02295, EC 2.4.2.1). Catalysed by purine-nucleoside phosphorylase: JHW45_15550.
- NAD+ <=> NADP+. ATP + NAD+ <=> ADP + NADP+ (R00104, EC 2.7.1.23). Catalysed by NAD+ kinase: JHW45_05615.
- NAD+ <=> Nicotinamide. NAD+ + Histone N6-acetyl-L-lysine + H2O <=> Nicotinamide + Histone-L-lysine + O-Acetyl-ADP-ribose + H+ (R10633, EC 2.3.1.286). Catalysed by NAD-dependent protein deacetylase/lipoamidase: JHW45_09130.
- NAD+ <=> Nicotinamide. NAD+ + Protein N6-acetyl-L-lysine + H2O <=> Nicotinamide + Protein lysine + O-Acetyl-ADP-ribose + H+ (R10634, EC 2.3.1.286). Catalysed by NAD-dependent protein deacetylase/lipoamidase: JHW45_09130.
- NAD+ <=> NADP+. NADPH + NAD+ + H+ <=> NADP+ + NADH + H+ (R13176, EC 7.1.1.1). Catalysed by proton-translocating NAD(P)+ transhydrogenase subunit alpha: JHW45_07680; proton-translocating NAD(P)+ transhydrogenase subunit beta: JHW45_07685.
- dGDP <=> dGTP. dGTP + Pyruvate <=> dGDP + Phosphoenolpyruvate (R01858, EC 2.7.1.40). Catalysed by pyruvate kinase: pyk.
- dGDP <=> dGMP. ATP + dGMP <=> ADP + dGDP (R02090, EC 2.7.4.8). Catalysed by guanylate kinase: gmk.
- dCDP <=> dCMP. ATP + dCMP <=> ADP + dCDP (R01665, EC 2.7.4.25). Catalysed by CMP/dCMP kinase: JHW45_10335.
- 4-Methyl-2-oxopentanoate <=> L-Leucine. L-Leucine + H2O + NAD+ <=> 4-Methyl-2-oxopentanoate + Ammonia + NADH + H+ (R01088, EC 1.4.1.9). Catalysed by leucine dehydrogenase: JHW45_09390.
- L-Alanine <=> Pyruvate. L-Alanine + NAD+ + H2O <=> Pyruvate + Ammonia + NADH + H+ (R00396, EC 1.4.1.1). Catalysed by alanine dehydrogenase: ald (JHW45_14160).
- L-Alanine <=> D-Alanine (R00401, EC 5.1.1.1). Catalysed by alanine racemase: alr (JHW45_08895).
- Formate <=> CO2. Formate + NAD+ <=> H+ + CO2 + NADH (R00519, EC 1.17.1.9). Catalysed by formate dehydrogenase major subunit: fdhF (JHW45_10095), JHW45_10765, fdnG (JHW45_10770); formate dehydrogenase iron-sulfur subunit: JHW45_10100, fdxH (JHW45_10775); formate dehydrogenase subunit delta: JHW45_10085; formate dehydrogenase subunit gamma: JHW45_10105, JHW45_10780.
- 4-Guanidinobutanamide <=> 4-Guanidinobutanoate. 4-Guanidinobutanamide + H2O <=> 4-Guanidinobutanoate + Ammonia (R03180, EC 3.5.1.4). Catalysed by amidase: JHW45_05625.
- 4-Guanidinobutanoate <=> 4-Aminobutanoate. 4-Guanidinobutanoate + H2O <=> 4-Aminobutanoate + Urea (R01990, EC 3.5.3.7). Catalysed by guanidinobutyrase: speB (JHW45_03905).
- D-Arginine <=> 5-Guanidino-2-oxopentanoate. D-Arginine + 2-Oxo acid <=> 5-Guanidino-2-oxopentanoate + D-Amino acid (R02924, EC 2.6.1.21). Catalysed by D-alanine transaminase: JHW45_12800.
- Indole <=> L-Tryptophan. L-Serine + Indole <=> L-Tryptophan + H2O (R00674, EC 4.2.1.20). Catalysed by tryptophan synthase alpha chain: JHW45_10180; tryptophan synthase beta chain: trpB.
- Pyridoxal phosphate <=> Pyridoxamine phosphate. Pyridoxamine phosphate + H2O + Oxygen <=> Pyridoxal phosphate + Ammonia + Hydrogen peroxide (R00277, EC 1.4.3.5). Catalysed by pyridoxamine 5'-phosphate oxidase: pdxH.
- Pyridoxamine phosphate <=> Pyridoxamine. ATP + Pyridoxamine <=> ADP + Pyridoxamine phosphate (R02493, EC 2.7.1.35). Catalysed by pyridoxine kinase: pdxY.
- D-Glucono-1,5-lactone <=> D-Glucose. D-Glucose + Ubiquinone <=> D-Glucono-1,5-lactone + Ubiquinol (R06620, EC 1.1.5.2). Catalysed by quinoprotein glucose dehydrogenase: JHW45_01015.
- D-Gluconic acid <=> 6-Phospho-D-gluconate. ATP + D-Gluconic acid <=> ADP + 6-Phospho-D-gluconate (R01737, EC 2.7.1.12). Catalysed by gluconokinase: JHW45_02405.
- O-Phospho-L-serine <=> L-Cysteine. O-Phospho-L-serine + Hydrogen sulfide <=> L-Cysteine + Orthophosphate (R07274, EC 2.5.1.47). Catalysed by cysteine synthase: JHW45_02260, JHW45_10835.
- Thiamine <=> 5-(2-Hydroxyethyl)-4-methylthiazole + 4-Amino-5-hydroxymethyl-2-methylpyrimidine. Thiamine + H2O <=> 4-Amino-5-hydroxymethyl-2-methylpyrimidine + 5-(2-Hydroxyethyl)-4-methylthiazole + H+ (R02133, EC 3.5.99.2). Catalysed by thiaminase (transcriptional activator TenA): JHW45_15680.
- 4-Amino-5-aminomethyl-2-methylpyrimidine <=> 4-Amino-5-hydroxymethyl-2-methylpyrimidine. 4-Amino-5-aminomethyl-2-methylpyrimidine + H2O <=> 4-Amino-5-hydroxymethyl-2-methylpyrimidine + Ammonia (R09993, EC 3.5.99.2). Catalysed by thiaminase (transcriptional activator TenA): JHW45_15680.
- Tryptamine <=> Indole-3-acetaldehyde. Tryptamine + H2O + Oxygen <=> Indole-3-acetaldehyde + Ammonia + Hydrogen peroxide (R02173, EC 1.4.3.4). Catalysed by monoamine oxidase: JHW45_14850.
- Thymine <=> Thymidine. Thymidine + Orthophosphate <=> Thymine + 2-Deoxy-D-ribose 1-phosphate (R01570, EC 2.4.2.4). Catalysed by thymidine phosphorylase: JHW45_06080.
- Thymidine <=> dTMP. ATP + Thymidine <=> ADP + dTMP (R01567, EC 2.7.1.21). Catalysed by thymidine kinase: JHW45_04260.
- dTTP <=> dTMP. dTTP + H2O <=> dTMP + Diphosphate (R11323, EC 3.6.1.9, 3.6.1.-). Catalysed by nucleoside triphosphate diphosphatase: mazG; nucleoside triphosphate pyrophosphatase: maf.
- Thymidine <=> dTMP. dTMP + H2O <=> Thymidine + Orthophosphate (R01569, EC 3.1.3.5, 3.1.3.89). Catalysed by 5'/3'-nucleotidase: surE; 5'-nucleotidase: JHW45_17320; 5'-nucleotidase / UDP-sugar diphosphatase: JHW45_09680.
- 3-Hydroxypimeloyl-CoA <=> 3-Oxopimeloyl-CoA. 3-Hydroxypimeloyl-CoA + NAD+ <=> 3-Oxopimeloyl-CoA + NADH + H+ (R05305, EC 1.1.1.35). Catalysed by 3-hydroxyacyl-CoA dehydrogenase / enoyl-CoA hydratase / 3-hydroxybutyryl-CoA epimerase: JHW45_12940, JHW45_16755; 3-hydroxyacyl-CoA dehydrogenase: JHW45_15855, JHW45_17565.
- Biotin <=> Biotinyl-5'-AMP. ATP + Biotin <=> Diphosphate + Biotinyl-5'-AMP (R01074, EC 6.3.4.15). Catalysed by BirA family transcriptional regulator, biotin operon repressor / biotin---[acetyl-CoA-carboxylase] ligase: JHW45_04205.
- Biotinyl-5'-AMP <=> Holo-[carboxylase]. Biotinyl-5'-AMP + Apo-[carboxylase] <=> AMP + Holo-[carboxylase] (R05145, EC 6.3.4.15). Catalysed by BirA family transcriptional regulator, biotin operon repressor / biotin---[acetyl-CoA-carboxylase] ligase: JHW45_04205.
- (S)-Ureidoglycine <=> (S)-Ureidoglycolate. (S)-Ureidoglycine + H2O <=> (S)-Ureidoglycolate + Ammonia (R05554, EC 3.5.3.26). Catalysed by (S)-ureidoglycine aminohydrolase: JHW45_12740.
- (S)-Ureidoglycolate <=> Urea. (S)-Ureidoglycolate <=> Glyoxylate + Urea (R00776, EC 4.3.2.3). Catalysed by ureidoglycolate lyase: JHW45_14210.
- Urea-1-carboxylate <=> CO2. Urea-1-carboxylate + H2O <=> 2 CO2 + 2 Ammonia (R00005, EC 3.5.1.54). Catalysed by allophanate hydrolase: JHW45_01950.
- Urea <=> HCO3-. Urea + 2 H2O <=> HCO3- + 2 Ammonia (R13420, EC 3.5.1.5). Catalysed by urease subunit alpha: JHW45_00250; urease subunit beta: JHW45_00245; urease subunit gamma: JHW45_00240.
- HCO3- <=> CO2. HCO3- + H+ <=> CO2 + H2O (R10092, EC 4.2.1.1). Catalysed by carbonic anhydrase: JHW45_17200.
- alpha-Maltose 1-phosphate <=> Amylose. alpha-Maltose 1-phosphate + Amylose(n) <=> Orthophosphate + Amylose(n+2) (R09994, EC 2.4.99.16). Catalysed by starch synthase (maltosyl-transferring): JHW45_17710.
- Maltose <=> D-Glucose. Maltose + H2O <=> 2 D-Glucose (R00028, EC 3.2.1.20). Catalysed by alpha-glucosidase: JHW45_02775.
- Maltose <=> D-Glucose. Amylose + n D-Glucose <=> n Maltose (R05196, EC 2.4.1.25). Catalysed by 4-alpha-glucanotransferase: malQ.
- 4a-Hydroxytetrahydrobiopterin <=> Dihydrobiopterin. 4a-Hydroxytetrahydrobiopterin <=> Dihydrobiopterin + H2O (R04734, EC 4.2.1.96). Catalysed by 4a-hydroxytetrahydrobiopterin dehydratase: JHW45_16355.
- Tetrahydrobiopterin <=> 7,8-Dihydrobiopterin. Tetrahydrobiopterin + NADP+ <=> 7,8-Dihydrobiopterin + NADPH + H+ (R11765, EC 1.5.1.3). Catalysed by dihydrofolate reductase: JHW45_14325.
- N-Acetylneuraminate <=> N-Acetyl-D-mannosamine. N-Acetylneuraminate <=> N-Acetyl-D-mannosamine + Pyruvate (R01811, EC 4.1.3.3). Catalysed by N-acetylneuraminate lyase: JHW45_02925.
- Tyramine <=> 4-Hydroxyphenylacetaldehyde. Tyramine + H2O + Oxygen <=> 4-Hydroxyphenylacetaldehyde + Ammonia + Hydrogen peroxide (R02382, EC 1.4.3.21, 1.4.3.4). Catalysed by monoamine oxidase: JHW45_14850; primary-amine oxidase: JHW45_17115.
- 1,3-Diaminopropane <=> 3-Aminopropanal. 1,3-Diaminopropane + Oxygen + H2O <=> 3-Aminopropanal + Ammonia + Hydrogen peroxide (R03139, EC 1.4.3.21). Catalysed by primary-amine oxidase: JHW45_17115.
- Ectoine <=> 5-Hydroxyectoine. Ectoine + 2-Oxoglutarate + Oxygen <=> 5-Hydroxyectoine + Succinate + CO2 (R08050, EC 1.14.11.55). Catalysed by ectoine hydroxylase: thpD (JHW45_02670).
- Formaldehyde <=> S-(Hydroxymethyl)glutathione. Glutathione + Formaldehyde <=> S-(Hydroxymethyl)glutathione (R06982, EC 4.4.1.22). Catalysed by S-(hydroxymethyl)glutathione synthase: gfa (JHW45_00465).
- S-(Hydroxymethyl)glutathione <=> S-Formylglutathione. S-(Hydroxymethyl)glutathione + NAD+ <=> S-Formylglutathione + NADH + H+ (R06983, EC 1.1.1.284). Catalysed by S-(hydroxymethyl)glutathione dehydrogenase / alcohol dehydrogenase: JHW45_00470.
- S-Formylglutathione <=> Formate. S-Formylglutathione + H2O <=> Formate + Glutathione (R00527, EC 3.1.2.12). Catalysed by S-formylglutathione hydrolase: fghA (JHW45_00485).
- Molybdoenzyme molybdenum cofactor <=> Guanylyl molybdenum cofactor. Molybdoenzyme molybdenum cofactor + GTP <=> Guanylyl molybdenum cofactor + Diphosphate (R11581, EC 2.7.7.77). Catalysed by molybdenum cofactor guanylyltransferase: mobA (JHW45_16785).
- Molybdoenzyme molybdenum cofactor <=> Cytidylyl molybdenum cofactor. Molybdoenzyme molybdenum cofactor + CTP <=> Cytidylyl molybdenum cofactor + Diphosphate (R11582, EC 2.7.7.76). Catalysed by molybdenum cofactor cytidylyltransferase: JHW45_04345.
- Dopamine <=> 3,4-Dihydroxyphenylacetaldehyde. Dopamine + H2O + Oxygen <=> 3,4-Dihydroxyphenylacetaldehyde + Ammonia + Hydrogen peroxide (R04300, EC 1.4.3.21, 1.4.3.4). Catalysed by monoamine oxidase: JHW45_14850; primary-amine oxidase: JHW45_17115.
- 3-Methoxytyramine <=> 3-Methoxy-4-hydroxyphenylacetaldehyde. 3-Methoxytyramine + H2O + Oxygen <=> 3-Methoxy-4-hydroxyphenylacetaldehyde + Hydrogen peroxide + Ammonia (R04890, EC 1.4.3.4). Catalysed by monoamine oxidase: JHW45_14850.
- 5-Oxoproline <=> L-Glutamate. ATP + 5-Oxoproline + 2 H2O <=> ADP + Orthophosphate + L-Glutamate (R00251, EC 3.5.2.9). Catalysed by 5-oxoprolinase (ATP-hydrolysing) subunit A: JHW45_01955, JHW45_06620; 5-oxoprolinase (ATP-hydrolysing) subunit B: JHW45_01945.
- Propanoate <=> Propanoyl-CoA. ATP + Propanoate + CoA <=> ADP + Orthophosphate + Propanoyl-CoA (R00920, EC 6.2.1.13). Catalysed by acetate---CoA ligase (ADP-forming): JHW45_17495.
- Propanoate <=> Propanoyl-CoA. ATP + Propanoate + CoA <=> AMP + Diphosphate + Propanoyl-CoA (R00925, EC 6.2.1.1, 6.2.1.17). Catalysed by acetyl-CoA synthetase: JHW45_05570, acs; propionyl-CoA synthetase: JHW45_06060.
- Propanoate <=> Propanoyl-CoA. Acetyl-CoA + Propanoate <=> Acetate + Propanoyl-CoA (R00928, EC 2.8.3.1). Catalysed by propionate CoA-transferase: JHW45_17425.
- D-Tagatose 6-phosphate <=> D-Tagatose 1,6-bisphosphate. D-Tagatose 6-phosphate + ATP <=> D-Tagatose 1,6-bisphosphate + ADP (R03236, EC 2.7.1.11). Catalysed by 6-phosphofructokinase 2: JHW45_14555.
- D-Tagatose 6-phosphate <=> D-Tagatose 1,6-bisphosphate. CTP + D-Tagatose 6-phosphate <=> CDP + D-Tagatose 1,6-bisphosphate (R03237, EC 2.7.1.11). Catalysed by 6-phosphofructokinase 2: JHW45_14555.
- D-Tagatose 6-phosphate <=> D-Tagatose 1,6-bisphosphate. UTP + D-Tagatose 6-phosphate <=> UDP + D-Tagatose 1,6-bisphosphate (R03238, EC 2.7.1.11). Catalysed by 6-phosphofructokinase 2: JHW45_14555.
- D-Tagatose 6-phosphate <=> D-Tagatose 1,6-bisphosphate. ITP + D-Tagatose 6-phosphate <=> IDP + D-Tagatose 1,6-bisphosphate (R03239, EC 2.7.1.11). Catalysed by 6-phosphofructokinase 2: JHW45_14555.
- myo-Inositol 4-phosphate <=> myo-Inositol. myo-Inositol 4-phosphate + H2O <=> myo-Inositol + Orthophosphate (R01186, EC 3.1.3.25). Catalysed by myo-inositol-1(or 4)-monophosphatase: JHW45_16180, JHW45_17420.
- 4-Aminobutyraldehyde <=> 4-Aminobutanoate. 4-Aminobutyraldehyde + NADP+ + H2O <=> 4-Aminobutanoate + NADPH + H+ (R01986, EC 1.2.1.3). Catalysed by aldehyde dehydrogenase (NAD+): JHW45_10330, JHW45_13320, JHW45_14415.
- 4-Aminobutyraldehyde <=> 4-Aminobutanoate. 4-Aminobutyraldehyde + NAD+ + H2O <=> 4-Aminobutanoate + NADH + H+ (R02549, EC 1.2.1.3). Catalysed by aldehyde dehydrogenase (NAD+): JHW45_10330, JHW45_13320, JHW45_14415.
- N-Methylputrescine <=> 1-Methylpyrrolinium. N-Methylputrescine + Oxygen + H+ <=> 1-Methylpyrrolinium + Hydrogen peroxide + Ammonia (R04027, EC 1.4.3.21). Catalysed by primary-amine oxidase: JHW45_17115.
- Carboxyspermidine <=> Spermidine. Carboxyspermidine <=> Spermidine + CO2 (R09081, EC 4.1.1.96). Catalysed by carboxynorspermidine decarboxylase: JHW45_16335.
- L-Noradrenaline <=> 3,4-Dihydroxymandelaldehyde. L-Noradrenaline + H2O + Oxygen <=> 3,4-Dihydroxymandelaldehyde + Ammonia + Hydrogen peroxide (R02532, EC 1.4.3.4). Catalysed by monoamine oxidase: JHW45_14850.
- 3,4-Dihydroxymandelaldehyde <=> L-Adrenaline. L-Adrenaline + H2O + Oxygen <=> 3,4-Dihydroxymandelaldehyde + Methylamine + Hydrogen peroxide (R02919, EC 1.4.3.4). Catalysed by monoamine oxidase: JHW45_14850.
- L-Metanephrine <=> 3-Methoxy-4-hydroxyphenylglycolaldehyde. L-Metanephrine + H2O + Oxygen <=> 3-Methoxy-4-hydroxyphenylglycolaldehyde + Hydrogen peroxide + Methylamine (R04894, EC 1.4.3.4). Catalysed by monoamine oxidase: JHW45_14850.
- 3,4-Dihydroxymandelaldehyde <=> 3,4-Dihydroxyphenylethyleneglycol. 3,4-Dihydroxyphenylethyleneglycol + NAD+ <=> 3,4-Dihydroxymandelaldehyde + NADH + H+ (R04880, EC 1.1.1.1). Catalysed by S-(hydroxymethyl)glutathione dehydrogenase / alcohol dehydrogenase: JHW45_00470; alcohol dehydrogenase, propanol-preferring: JHW45_11270.
- L-Normetanephrine <=> 3-Methoxy-4-hydroxyphenylglycolaldehyde. L-Normetanephrine + H2O + Oxygen <=> 3-Methoxy-4-hydroxyphenylglycolaldehyde + Ammonia + Hydrogen peroxide (R04893, EC 1.4.3.4). Catalysed by monoamine oxidase: JHW45_14850.
- L-Glutamate 5-semialdehyde <=> L-Glutamate. L-Glutamate 5-semialdehyde + NAD+ + H2O <=> L-Glutamate + NADH + H+ (R00245, EC 1.2.1.88). Catalysed by RHH-type transcriptional regulator, proline utilization regulon repressor / proline dehydrogenase / delta 1-pyrroline-5-carboxylate dehydrogenase: putA.
- 3'-Phosphoadenylyl sulfate <=> Adenylyl sulfate. 3'-Phosphoadenylyl sulfate + H2O <=> Adenylyl sulfate + Orthophosphate (R00508, EC 3.1.3.7). Catalysed by 3'(2'), 5'-bisphosphate nucleotidase: cysQ (JHW45_01605).
- UDP-L-arabinose <=> UDP-L-arabinofuranose (R09009, EC 5.4.99.9). Catalysed by UDP-galactopyranose mutase: JHW45_05200.
- sn-Glycerol 3-phosphate <=> Glycerone phosphate. sn-Glycerol 3-phosphate + NAD+ <=> Glycerone phosphate + NADH + H+ (R00842, EC 1.1.1.94). Catalysed by glycerol-3-phosphate dehydrogenase (NAD(P)+): JHW45_15465.
- sn-Glycerol 3-phosphate <=> Glycerone phosphate. sn-Glycerol 3-phosphate + NADP+ <=> Glycerone phosphate + NADPH + H+ (R00844, EC 1.1.1.94). Catalysed by glycerol-3-phosphate dehydrogenase (NAD(P)+): JHW45_15465.
- sn-Glycerol 3-phosphate <=> Glycerol. ATP + Glycerol <=> ADP + sn-Glycerol 3-phosphate (R00847, EC 2.7.1.30). Catalysed by glycerol kinase: glpK (JHW45_00640).
- sn-Glycerol 3-phosphate <=> Glycerone phosphate. sn-Glycerol 3-phosphate + FAD <=> Glycerone phosphate + FADH2 (R00848, EC 1.1.5.3). Catalysed by glycerol-3-phosphate dehydrogenase: glpD (JHW45_00675).
- sn-Glycerol 3-phosphate <=> 1-Acyl-sn-glycerol 3-phosphate. Acyl phosphate + sn-Glycerol 3-phosphate <=> 1-Acyl-sn-glycerol 3-phosphate + Orthophosphate (R12241, EC 2.3.1.275). Catalysed by acyl phosphate:glycerol-3-phosphate acyltransferase: plsY (JHW45_16290).
- N-Acetyl-D-glucosamine 6-phosphate <=> D-Glucosamine 6-phosphate. N-Acetyl-D-glucosamine 6-phosphate + H2O <=> D-Glucosamine 6-phosphate + Acetate (R02059, EC 3.5.1.25). Catalysed by N-acetylglucosamine-6-phosphate deacetylase: nagA (JHW45_16820).
- N-Acetyl-D-glucosamine 6-phosphate <=> N-Acetyl-D-mannosamine 6-phosphate (R02087, EC 5.1.3.9). Catalysed by N-acylglucosamine-6-phosphate 2-epimerase: JHW45_02900.
- CDP-diacylglycerol <=> Phosphatidylglycerophosphate. CDP-diacylglycerol + sn-Glycerol 3-phosphate <=> CMP + Phosphatidylglycerophosphate (R01801, EC 2.7.8.5). Catalysed by CDP-diacylglycerol---glycerol-3-phosphate 3-phosphatidyltransferase: pgsA (JHW45_16050).
- Phosphatidylglycerophosphate <=> Phosphatidylglycerol. Phosphatidylglycerophosphate + H2O <=> Phosphatidylglycerol + Orthophosphate (R02029, EC 3.1.3.27). Catalysed by phosphatidylglycerophosphatase A: JHW45_08795.
- Cardiolipin <=> Phosphatidylglycerol. 2 Phosphatidylglycerol <=> Cardiolipin + Glycerol (R07390, EC 2.7.8.-). Catalysed by cardiolipin synthase A/B: cls (JHW45_16360).
- Cardiolipin <=> Phosphatidylglycerol. Phosphatidylglycerol + Phosphatidylethanolamine <=> Cardiolipin + Ethanolamine (R11062, EC 2.7.8.-). Catalysed by cardiolipin synthase C: JHW45_00025.
- D-Glucose 6-phosphate <=> D-Glucose. ATP + D-Glucose <=> ADP + D-Glucose 6-phosphate (R00299, EC 2.7.1.2). Catalysed by glucokinase: JHW45_17360.
- D-Glucose 6-phosphate <=> D-Fructose 6-phosphate (R00771, EC 5.3.1.9). Catalysed by glucose-6-phosphate isomerase: pgi.
- D-Ornithine <=> 5-Amino-2-oxopentanoic acid. D-Ornithine + 2-Oxo acid <=> 5-Amino-2-oxopentanoic acid + D-Amino acid (R02459, EC 2.6.1.21). Catalysed by D-alanine transaminase: JHW45_12800.
- Glutathione <=> Cys-Gly. Glutathione + H2O <=> Cys-Gly + L-Glutamate (R00494, EC 3.4.19.13). Catalysed by gamma-glutamyltranspeptidase / glutathione hydrolase: ggt (JHW45_09410).
- Cys-Gly <=> Glycine + L-Cysteine. Cys-Gly + H2O <=> L-Cysteine + Glycine (R00899, EC 3.4.11.1, 3.4.11.2). Catalysed by leucyl aminopeptidase: JHW45_13950, JHW45_17210; aminopeptidase N: pepN (JHW45_07670).
- Glutathione <=> (5-L-Glutamyl)-L-amino acid. Glutathione + L-Amino acid <=> Cys-Gly + (5-L-Glutamyl)-L-amino acid (R01262, EC 2.3.2.2). Catalysed by gamma-glutamyltranspeptidase / glutathione hydrolase: ggt.
- Glutathione <=> R-S-Glutathione. RX + Glutathione <=> Halide + R-S-Glutathione (R03522, EC 2.5.1.18). Catalysed by glutathione S-transferase: JHW45_00630, JHW45_04385, JHW45_08185, JHW45_08225, JHW45_12930, JHW45_16690.
